One subsystem of AGORA2 Escherichia coli KTE8, a genome-scale metabolic model of Escherichia coli KTE8, version 2.01: 34 reactions and 86 genes.

reaction | equation | compartment | EC | gene rule | PMID
S-(2-Hydroxyacyl)glutathione hydrolase | H2O + S-(2-Hydroxyacyl)glutathione <-> 2-Hydroxy carboxylate + Reduced glutathione | cytosol | - | WP_001298248.1 | -
Lactoylglutathione Lyase | Reduced glutathione + methylglyoxal -> (R)-S-lactoylglutathionate(1-) | cytosol | 4.4.1.5 | WCI_RS14990 or WP_001237802.1 | -
Hydroxyacylglutathione Hydrolase | H2O + (R)-S-lactoylglutathionate(1-) -> Reduced glutathione + H+ + D-lactate | cytosol | 3.1.2.6 | (WP_001052743.1 or WCI_RS22165) or WP_001298248.1 | -
D-Lactate dehydrogenase irreversible | 2 Ferricytochrome c + D-lactate -> 2 Ferrocytochrome C + 2 H+ + Pyruvate | cytosol | 1.1.2.4, 1.1.2.5 | WP_000097381.1 or WCI_RS15930 or WCI_RS12275 | -
2-aceto-2-hydroxybutanoate synthase | 2-Oxobutanoate + H+ + Pyruvate -> (S)-2-Aceto-2-hydroxybutanoate + CO2 | cytosol | 2.2.1.6 | WP_001315617.1 or WP_000751617.1 or WP_000168499.1 | -
D-Lactate Dehydrogenase | D-lactate + NAD+ <-> H+ + NADH + Pyruvate | cytosol | 1.1.1.28 | (WCI_RS12275 or WCI_RS15930 or WP_000097381.1) or (WCI_RS15930 or WCI_RS12275 or WP_000097381.1) | -
pyruvate formate lyase | CoA + Pyruvate -> Acetyl-CoA + Formate | cytosol | 2.3.1.54 | (WCI_RS19230 or WCI_RS00720 or WCI_RS02805 or WCI_RS07060) or (WCI_RS18850 or WCI_RS02800 or WCI_RS00725 or WCI_RS19225) | -
acetaldehyde dehydrogenase (acetylating) | Acetaldehyde + CoA + NAD+ <-> Acetyl-CoA + H+ + NADH | cytosol | 1.2.1.10 | WP_000570989.1 or (WCI_RS10825 or WCI_RS16485 or WCI_RS00705) | -
Acetyl-CoA:carbon-dioxide ligase (ADP-forming) | Acetyl-CoA + Carboxybiotin-carboxyl-carrier protein -> Holocarboxylase (biotin covalent bound to Lys residue of apoC) + Malonyl-CoA | cytosol | 6.4.1.2 | WCI_RS22305 and WCI_RS11385 | -
Pyruvate-flavodoxin oxidoreductase (EC 1.2.7.-) | Acetyl-CoA + CO2 + Reduced ferredoxin <-> CoA + Oxidized ferredoxin + H+ + Pyruvate | cytosol | 1.2.7.1 | WCI_RS15945 | -
pyruvate oxidase | H2O + Pyruvate + Ubiquinone-8 -> Acetate + CO2 + Ubiquinol-8 | cytosol | 1.2.2.2 | WCI_RS18990 | -
acetate kinase | Acetate + ATP <-> Acetyl phosphate + ADP | cytosol | 2.7.2.1 | (WCI_RS07055 or WCI_RS11485 or WP_000095707.1) or (WP_001298325.1 or WCI_RS07055) | -
acylphosphatase (2) | Acetyl phosphate + H2O -> Acetate + H+ + phosphate | cytosol | 3.6.1.7 | WCI_RS18560 | -
Pyrophosphate:acetate phosphotransferase | Acetate + Diphosphate -> Acetyl phosphate + phosphate | cytosol | - | WCI_RS03455 or WP_000428628.1 or WP_000661659.1 or WP_000855405.1 or WCI_RS01195 or WCI_RS21330 or WP_000240544.1 or WCI_RS20475 or WP_000037976.1 | -
phosphotransacetylase | Acetyl-CoA + phosphate <-> Acetyl phosphate + CoA | cytosol | 2.3.1.8 | WP_000086708.1 or WP_000583009.1 or WCI_RS11480 | -
pyruvate oxidase | H+ + O2 + phosphate + Pyruvate -> Acetyl phosphate + CO2 + Hydrogen peroxide | cytosol | 1.2.3.3 | WP_000815370.1 | -
Formate-hydrogen lyase | Formate + H+ -> CO2 + Hydrogen | cytosol | 1.2.1.2, 1.12.1.2 | - | -
D-lactate dehydrogenase | D-lactate + Ubiquinone-8 -> Pyruvate + Ubiquinol-8 | cytosol | 1.1.2.4 | WCI_RS12275 or WCI_RS15930 or WP_000097381.1 | -
L-Citramalyl-CoA hydro-lyase | (3S)-citramalyl-CoA(5-) <-> H2O + itaconyl-CoA(5-) | cytosol | - | WCI_RS04155 | -
aldehyde dehydrogenase (aminoacetaldehyde, nad[c]) | Aminoacetaldehyde + H2O + NAD+ <-> Glycine + 2 H+ + NADH | cytosol | 1.2.1.3 | WP_000153502.1 or WP_000115979.1 or WP_000183978.1 or WP_001075696.1 | -
(R)-Acetoin racemase | (R)-Acetoin <-> (S)-Acetoin | cytosol | - | WCI_RS05760 or WP_000816280.1 | -
(S)-alpha-hydroxyglutarate dehydrogenase | NAD+ + (S)-2-Hydroxyglutarate <-> 2-Oxoglutarate + H+ + NADH | cytosol | - | WP_001298127.1 | -
2-Oxogluterate synthase | CO2 + NADH + Succinyl-CoA -> 2-Oxoglutarate + CoA + NAD+ | cytosol | 1.2.4.2, 1.8.1.4, 2.3.1.61 | (WCI_RS02240 or WCI_RS19690) or WCI_RS02230 or (WCI_RS19685 or WCI_RS02235) | -
alcohol dehydrogenase (glycerol) | D-Glyceraldehyde + H+ + NADH <-> Glycerol + NAD+ | cytosol | 1.1.1.1 | WP_000234744.1 or WP_001288714.1 or WCI_RS19870 or WCI_RS03160 or WP_001298045.1 or WCI_RS01105 or WP_000737379.1 or WCI_RS04735 or WP_001058802.1 or WCI_RS16485 or WP_000645215.1 or WCI_RS15595 or WCI_RS21320 | -
Dihydroxyacetone phosphotransferase | glycerone + Phosphoenolpyruvate -> Dihydroxyacetone phosphate + Pyruvate | cytosol | 2.7.1.121 | (WCI_RS16690 or WCI_RS00465) or (WCI_RS16690 or WCI_RS00465) or (WCI_RS16690 or WCI_RS00465) or WCI_RS16685 or (WCI_RS00465 or WCI_RS16690) or WCI_RS16680 | -
Methylglyoxal Synthase | Dihydroxyacetone phosphate -> methylglyoxal + phosphate | cytosol | 4.2.3.3 | WCI_RS18585 or WP_001295939.1 | -
Lactaldehyde Dehydrogenase | H2O + (S)-lactaldehyde + NAD+ -> 2 H+ + L-lactate + NADH | cytosol | 1.2.1.22 | WCI_RS04740 or WCI_RS15865 | -
S lactate acetaldehyde lyase formate forming | L-lactate -> Acetaldehyde + Formate | cytosol | - | WCI_RS23325 | -
L-Lactate dehydrogenase, irreversible | 2 Ferricytochrome c + L-lactate -> 2 Ferrocytochrome C + 2 H+ + Pyruvate | cytosol | - | WCI_RS04660 or WCI_RS00955 | -
L-Lactate dehydrogenase (ubiquinone) | L-lactate + Ubiquinone-8 -> Pyruvate + Ubiquinol-8 | cytosol | 1.1.2.3 | WCI_RS04660 or WCI_RS00955 | -
L-Lactate dehydrogenase (menaquinone) | L-lactate + Menaquinone 8 -> Menaquinol 8 + Pyruvate | cytosol | 1.1.2.3 | WCI_RS04660 or WCI_RS00955 | -
Lactaldehyde reductase (glycolaldehyde) | glycolaldehyde + H+ + NADH <-> 1,2-Ethanediol + NAD+ | cytosol | - | WP_001541711.1 or WCI_RS09305 | -
Malic Enzyme (NADP) | L-malate + NADP+ -> CO2 + NADPH + Pyruvate | cytosol | 1.1.1.40 | WCI_RS10785 | -
phosphoenolpyruvate carboxylase | CO2 + H2O + Phosphoenolpyruvate -> H+ + Oxaloacetate + phosphate | cytosol | 4.1.1.31 | WCI_RS02780 or WP_001005579.1 | -

Genes: WP_001298248.1, WCI_RS04155, WP_000153502.1, WP_000115979.1, WP_000183978.1, WP_001075696.1, WP_000570989.1, WCI_RS10825, WCI_RS16485, WCI_RS00705, WCI_RS22305, WCI_RS11385, WP_001315617.1, WP_000751617.1, WP_000168499.1, WCI_RS07055, WCI_RS11485, WP_000095707.1, WP_001298325.1, WCI_RS05760, WP_000816280.1, WCI_RS18560, WP_001298127.1, WCI_RS02240, WCI_RS19690, WCI_RS02230, WCI_RS19685, WCI_RS02235, WP_000234744.1, WP_001288714.1, WCI_RS19870, WCI_RS03160, WP_001298045.1, WCI_RS01105, WP_000737379.1, WCI_RS04735, WP_001058802.1, WP_000645215.1, WCI_RS15595, WCI_RS21320, WCI_RS16690, WCI_RS00465, WCI_RS16685, WCI_RS16680, WP_000097381.1, WCI_RS15930, WCI_RS12275, WP_001052743.1, WCI_RS22165, WCI_RS23325, WCI_RS04740, WCI_RS15865, WP_001541711.1, WCI_RS09305, WCI_RS14990, WP_001237802.1, WCI_RS04660, WCI_RS00955, WCI_RS10785, WCI_RS18585, WP_001295939.1, WCI_RS19230, WCI_RS00720, WCI_RS02805, WCI_RS07060, WCI_RS18850, WCI_RS02800, WCI_RS00725, WCI_RS19225, WCI_RS15945, WCI_RS18990, WCI_RS02780, WP_001005579.1, WCI_RS03455, WP_000428628.1, WP_000661659.1, WP_000855405.1, WCI_RS01195, WCI_RS21330, WP_000240544.1, WCI_RS20475, WP_000037976.1, WP_000086708.1, WP_000583009.1, WCI_RS11480, WP_000815370.1

Subsystem: Pyruvate metabolism